One subsystem of Gut microbiome atlas model msp_0409, a genome-scale metabolic model of Pyramidobacter piscolens (metagenomic species pangenome msp_0409): 5 reactions.
The model file names no subsystems; reactions are grouped by the subsystem or pathway that their identifiers have in BiGG, VMH, KEGG or MetaCyc, so a group may be only a fragment of its pathway.

reaction | equation | compartment | EC | gene rule | PMID
Ammonia:(acceptor) oxidoreductase | NADH + 2 H+ + Hydroxylamine -> H2O + NAD + NH3 | cytosol | 1.7.1.10, 1.7.99.1 | - | -
Nitrile aminohydrolase | 2 H2O + R-CN <-> NH3 + Carboxylic acid | cytosol | 3.5.5.1, 3.5.5.2, 3.5.5.5, 3.5.5.7 | - | -
ATP:carbamate phosphotransferase | ADP + Carbamoylphosphate -> ATP + H+ + Carbamate | cytosol | 2.7.2.2 | - | -
reduced ferredoxin:dinitrogen oxidoreductase (ATP-hydrolysing) | 16 H2O + 16 ATP + N2 + 8 Reducedferredoxin <-> 16 ADP + 16 Phosphate + 2 NH3 + 6 H+ + 8 Oxidizedferredoxin + H2 | cytosol | 1.18.6.1 | - | -
ethylnitronate:oxygen 2-oxidoreductase (nitrite-forming) | O2 + FMNH2 + Ethylnitronate -> H2O + FMN + Acetaldehyde + Nitrite | cytosol | 1.13.12.16 | - | -

Subsystem: Nitrogen metabolism